Glutathione metabolism in Campylobacter gracilis
Subsystem of 824.5 (emmamglass/PATHGENN), a genome-scale metabolic model of Campylobacter gracilis. It holds 5 reactions and 4 genes.
The model file names no subsystems; reactions are grouped by the subsystem or pathway that their identifiers have in BiGG, VMH, KEGG or MetaCyc, so a group may be only a fragment of its pathway.
The model names genes by KEGG entries, such as cgra:CGRAC_0923. These are probably homologs, not this organism's own genes.

- H2O + R-S-Cysteinylglycine <=> Glycine + R-S-Alanine in the cytosol. Cytosol Aminopeptidase (EC 3.4.11.1, 3.4.11.2, 3.4.11.23), encoded by cgra:CGRAC_0923 or cgra:CGRAC_1108.
- Cys-Gly + H2O <=> L-Cysteine + Glycine in the cytosol. L-cysteinylglycine dipeptidase (EC 3.4.11.1, 3.4.11.2, 3.4.11.23), encoded by cgra:CGRAC_0923 or cgra:CGRAC_1108.
- Oxidized glutathione + NADPH + H+ <=> NADP + 2 GSH in the cytosol. Glutathione Reductase (Nadph) (EC 1.6.4.2, 1.8.1.7), encoded by llm:llmg_2331.
- ATP + GSH + Spermidine => Glutathionylspermidine + ADP + Phosphate + H+ in the cytosol. gamma-L-Glutamyl-L-cysteinyl-glycine:spermidine ligase (ADP-forming) (EC 6.3.1.8, 6.3.1.9), encoded by zal:AZF00_15680.
- H2O + Glutathionylspermidine <=> GSH + Spermidine in the cytosol. gamma-L-Glutamyl-L-cysteinyl-glycine:spermidine amidase (EC 3.5.1.-, 3.5.1.78), encoded by zal:AZF00_15680.

Genes: cgra:CGRAC_0923, cgra:CGRAC_1108, llm:llmg_2331, zal:AZF00_15680